One subsystem of 515621.3 (emmamglass/PATHGENN), a genome-scale metabolic model of Clostridium botulinum Ba4 str. 657: 6 reactions and 4 genes.
The model file names no subsystems; reactions are grouped by the subsystem or pathway that their identifiers have in BiGG, VMH, KEGG or MetaCyc, so a group may be only a fragment of its pathway.
Gene identifiers with a prefix, such as rhk:Kim5_PC00514, appear to be sequence matches in KEGG and can belong to other species.

1. NAD-dependent threonine 4-phosphate dehydrogenase, EC 1.1.1.262
   4-(Phosphonooxy)-threonine + NAD <-> 2-Amino-3-oxo-4-phosphonooxybutyrate + NADH + H+  (cytosol)
   Genes: rhk:Kim5_PC00514 or rhj:HZY79_12550

2. rxn05116
   H+ + 2-Amino-3-oxo-4-phosphonooxybutyrate -> 3-Amino-2-oxopropyl phosphate + CO2  (cytosol)
   Genes: rhk:Kim5_PC00514 or rhj:HZY79_12550

3. Rxnbwi-11.D, EC 2.7.1.35
   Pyridoxal + ATP <-> ADP + Pyridoxal phosphate + H+  (cytosol)
   Genes: cbi:CLJ_B1504

4. 2.7.1.35 (Plastidal), EC 2.7.1.-
   Pyridoxol + ATP <-> Pyridoxine phosphate + ADP + H+  (cytosol)
   Genes: cbi:CLJ_B1504

5. 2.7.1.35 (Plastidal)
   PM + ATP <-> ADP + H+ + Pyridoxamine phosphate  (cytosol)
   Genes: cbi:CLJ_B1504

6. O-Phospho-4-hydroxy-L-threonine phospho-lyase (adding water), EC 4.2.3.1
   H2O + 4-(Phosphonooxy)-threonine -> 4-Hydroxy-L-threonine + Phosphate  (cytosol)
   Genes: cbi:CLJ_B1747

Subsystem: Vitamin B6 metabolism